NL_bin_6_pep (JianfengLiu1/Biohydrogen_GEMs_iMeta): Histidine metabolism
Organism: an organism or community that the file does not name
5 reactions and 5 genes.
The model file names no subsystems; reactions are grouped by the subsystem or pathway that their identifiers have in BiGG, VMH, KEGG or MetaCyc, so a group may be only a fragment of its pathway.

1. Histidase r (HISDr), EC 4.3.1.3
   L-Histidine -> Ammonium + Urocanate  (cytosol)
   Genes: NL_bin_6_GM000188

2. Urocanase (URCN), EC 4.2.1.49
   H2O + Urocanate -> 4-Imidazolone-5-propanoate  (cytosol)
   Genes: NL_bin_6_GM000803

3. Imidazolonepropionase (IZPN), EC 3.5.2.7
   4-Imidazolone-5-propanoate + H2O -> N-Formimidoyl-L-glutamate  (cytosol)
   Genes: NL_bin_6_GM000896

4. Formimidoyltransferase cyclodeaminase (GluForTx), EC 2.1.2.5, 4.3.1.4
   N-Formimidoyl-L-glutamate + 5,6,7,8-Tetrahydrofolate -> 5-Formiminotetrahydrofolate + L-Glutamate  (cytosol)
   Genes: NL_bin_6_GM000639

5. Phosphoribosylpyrophosphate synthetase (PRPPS), EC 2.7.6.1
   ATP + Alpha-D-Ribose 5-phosphate <-> AMP + H+ + 5-Phospho-alpha-D-ribose 1-diphosphate  (cytosol)
   Genes: NL_bin_6_GM001281